Path2Models BMID000000141259: Reactions with no subsystem (part 3 of 7)
Organism: Alicycliphilus denitrificans (strain DSM 14773 / CIP 107495 / K601)
795 reactions and 848 genes.

reaction | equation | compartment | EC | gene rule | PMID
MNXR62612_i | Thiamine diphosphate + a [pyruvate dehydrogenase E2 protein] N6-S-acetyldihydrolipoyl-L-lysine <=> a [pyruvate dehydrogenase E2 protein] N6-lipoyl-L-lysine + 2-Hydroxyethyl-ThPP | intracellular | - | MetaCyc_GHU6_2321_MONOMER or MetaCyc_GHU6_2446_MONOMER or MetaCyc_GHU6_2565_MONOMER or MetaCyc_GHU6_2566_MONOMER | -
2-Acetolactate pyruvate-lyase (carboxylating) | pyruvate + 2-Hydroxyethyl-ThPP <=> H(+) + 2-acetyllactate + Thiamine diphosphate | intracellular | 2.2.1.6 | Alide2_1021 or Alide2_3047 or Alide2_3130 or Alide2_3131 | -
MNXR22038_i | H(+) + a reduced hydrogenase 3 + CO(2) <=> an oxidized hydrogenase 3 + formate | intracellular | - | MetaCyc_GHU6_1063_MONOMER or MetaCyc_GHU6_1065_MONOMER | -
MNXR62576_i | 2 H(+) + a reduced hydrogenase 3 <=> an oxidized hydrogenase 3 + H2 | intracellular | - | - | -
hydrogen:2-(2,3-dihydropentaprenyloxy)phenazine oxidoreductase | methanophenazine + H2 <=> dihydromethanophenazine | intracellular | 1.12.2.-, 1.12.98.3 | MetaCyc_GHU6_3953_MONOMER | -
Reduced ferredoxin:dinitrogen oxidoreductase (ATP-hydrolysing) | H2 <=> 2 H(+) + 2 e(-) | intracellular | 1.18.6.1 | MetaCyc_GHU6_3953_MONOMER | -
MNXR64198_i | thioredoxin <=> thioredoxin disulfide + 2 e(-) | intracellular | - | - | -
2'-Deoxyribonucleoside diphosphate:oxidized-thioredoxin 2'-oxidoreductase | thioredoxin + ribonucleoside diphosphate <=> thioredoxin disulfide + H2O + 2'-deoxyribonucleoside diphosphate | intracellular | 1.17.4.1 | MetaCyc_GHU6_3884_MONOMER or MetaCyc_GHU6_465_MONOMER or MetaCyc_GHU6_3883_MONOMER | -
MNXR63596_i | thioredoxin + a protein-L-methionine-(S)-S-oxide <=> thioredoxin disulfide + H2O + L-methionine zwitterion | intracellular | 1.8.4.11 | MetaCyc_GHU6_3268_MONOMER | -
MNXR61474_i | thioredoxin + a protein-L-methionine-(R)-S-oxide <=> thioredoxin disulfide + H2O + L-methionine zwitterion | intracellular | 1.8.4.12 | MetaCyc_GHU6_3291_MONOMER | -
MNXR61744_i | H2O + a protein with N-terminal methionine <=> L-methionine zwitterion + a peptide | intracellular | 3.4.11.18 | MetaCyc_GHU6_2961_MONOMER | -
MNXR57578_i | 2 H(+) + 2-iminoacetate + 5'-deoxyadenosine + L-methionine zwitterion + 4-methylphenol + an oxidized electron acceptor <=> S-adenosyl-L-methionine + AH2 + L-tyrosine zwitterion | intracellular | 4.1.99.19 | - | -
ammonia:acceptor oxidoreductase | AH2 + hydroxylamine <=> NH4(+) + H2O + an oxidized electron acceptor | intracellular | 1.7.99.1 | MetaCyc_GHU6_2374_MONOMER or MetaCyc_GHU6_2380_MONOMER | -
MNXR58298_i | H2O + carbon monoxide + an oxidized electron acceptor <=> CO(2) + AH2 | intracellular | 1.2.99.2 | MetaCyc_GHU6_2258_MONOMER or MetaCyc_GHU6_4376_MONOMER or MetaCyc_GHU6_4383_MONOMER or MetaCyc_GHU6_2253_MONOMER or MetaCyc_GHU6_2254_MONOMER or MetaCyc_GHU6_2255_MONOMER or MetaCyc_GHU6_4377_MONOMER or MetaCyc_GHU6_4378_MONOMER or MetaCyc_GHU6_4379_MONOMER | -
hydrogen:(acceptor) oxidoreductase | AH2 <=> an oxidized electron acceptor + H2 | intracellular | 1.12.1.2, 1.12.2.1, 1.12.99.6 | - | -
MNXR62829_i | 2 H(+) + NADH(2-) + dioxygen + 2,3-dihydroxybenzoate <=> CO(2) + pyrogallol + H2O + NAD(+) | intracellular | 1.14.13.- | - | -
1,2,3-Trihydroxybenzene:oxygen 1,2-oxidoreductase (decyclizing) | 2 H(+) + (3E)-2-oxohex-3-enedioate <=> pyrogallol + dioxygen | intracellular | 1.13.11.35 | - | -
MNXR19333_i | nitroethane + dioxygen <=> nitrite + acetaldehyde + MNXM9214_i | intracellular | 1.13.12.16 | MetaCyc_GHU6_250_MONOMER or MetaCyc_GHU6_1878_MONOMER or MetaCyc_GHU6_2583_MONOMER or MetaCyc_GHU6_4160_MONOMER or MetaCyc_GHU6_4293_MONOMER or MetaCyc_GHU6_4732_MONOMER | -
MNXR9226_i | H2O + cobalt-precorrin-5A <=> H(+) + cobalt-precorrin-5B + acetaldehyde | intracellular | 3.7.1.12 | - | -
MNXR9218_i | 2 H(+) + S-adenosyl-L-homocysteine + cobalt-precorrin-6A <=> S-adenosyl-L-methionine + cobalt-precorrin-5B | intracellular | 2.1.1.195 | - | -
MNXR4115_i | H(+) + precorrin-3A(7-) + S-adenosyl-L-homocysteine <=> S-adenosyl-L-methionine + precorrin-2(7-) | intracellular | 2.1.1.130 | - | -
MNXR63990_i | 2 5'-deoxyadenosine + 2 L-methionine zwitterion + a [lipoyl-carrier protein] N6-lipoyl-L-lysine <=> 2 S-adenosyl-L-methionine + a [lipoyl-carrier protein] N6-octanoyl-L-lysine + 2 hydrogen sulfide | intracellular | 2.8.1.8 | MetaCyc_GHU6_374_MONOMER | -
MNXR62756_i | a [glycine-cleavage complex H protein] N6-octanoyl-L-lysine + lipoylprotein <=> a [lipoyl-carrier protein] N6-octanoyl-L-lysine + glycine cleavage system lipoyl carrier | intracellular | 2.3.1.- | - | -
MNXR63877_i | ATP + octanoate + lipoylprotein <=> diphosphate(3-) + AMP + a [lipoyl-carrier protein] N6-octanoyl-L-lysine | intracellular | - | - | -
MNXR63989_i | an octanoyl-[acp] + lipoylprotein <=> a [lipoyl-carrier protein] N6-octanoyl-L-lysine + holo-[acyl-carrier protein] | intracellular | 2.3.1.181 | MetaCyc_GHU6_375_MONOMER | -
acyl-ACP:sn-glycerol-3-phosphate 1-O-acyltransferase | sn-glycerol 3-phosphate(2-) + acyl-[acyl-carrier protein] <=> 1-acyl-sn-glycerol 3-phosphate + holo-[acyl-carrier protein] | intracellular | 2.3.1.15 | MetaCyc_GHU6_3475_MONOMER | -
acyl-ACP:1-acyl-sn-glycerol-3-phosphate 2-O-acyltransferase | a 1,2-diacylglycerol-3-phosphate + holo-[acyl-carrier protein] <=> 1-acyl-sn-glycerol 3-phosphate + acyl-[acyl-carrier protein] | intracellular | 2.3.1.51 | - | -
acyl-[acyl-carrier-protein]:NAD+ oxidoreductase | H(+) + NADH(2-) + a trans-2-enoyl-[acyl-carrier protein] <=> NAD(+) + acyl-[acyl-carrier protein] | intracellular | 1.3.1.9 | MetaCyc_GHU6_3072_MONOMER or MetaCyc_GHU6_4472_MONOMER | -
MNXR61508_i | CO(2) + a 3-oxoacyl-[acp] + holo-[acyl-carrier protein] <=> a malonyl-[acp] + acyl-[acyl-carrier protein] | intracellular | 2.3.1.41 | MetaCyc_GHU6_590_MONOMER or MetaCyc_GHU6_1273_MONOMER | -
MNXR37413_i | a 3-oxo-pimelyl-[acp] methyl ester + CO(2) + holo-[acyl-carrier protein] <=> a glutaryl-[acp] methyl ester + a malonyl-[acp] | intracellular | 2.3.1.41 | MetaCyc_GHU6_590_MONOMER or MetaCyc_GHU6_1273_MONOMER | -
MNXR64010_i | a cis,cis-delta11,29-C48:2-[acp] + a malonyl-[acp] <=> a cis,cis-delta13,31-3-oxo-C50:2-[acp] + CO(2) + holo-[acyl-carrier protein] | intracellular | 2.3.1.179 | MetaCyc_GHU6_1277_MONOMER | -
MNXR64011_i | H(+) + a cis,cis-delta13,31-3-oxo-C50:2-[acp] + NADPH <=> a cis,cis-delta13,31-3-hydroxy C50:2-[acp] + NADP(+) | intracellular | 1.1.1.100 | MetaCyc_GHU6_1275_MONOMER or MetaCyc_GHU6_74_MONOMER or MetaCyc_GHU6_75_MONOMER or MetaCyc_GHU6_313_MONOMER or MetaCyc_GHU6_988_MONOMER or MetaCyc_GHU6_1156_MONOMER or MetaCyc_GHU6_1157_MONOMER or MetaCyc_GHU6_1515_MONOMER or MetaCyc_GHU6_1530_MONOMER or MetaCyc_GHU6_1567_MONOMER or MetaCyc_GHU6_1862_MONOMER or MetaCyc_GHU6_2111_MONOMER or MetaCyc_GHU6_2537_MONOMER or MetaCyc_GHU6_2598_MONOMER or MetaCyc_GHU6_3114_MONOMER or MetaCyc_GHU6_3122_MONOMER or MetaCyc_GHU6_3253_MONOMER or MetaCyc_GHU6_3681_MONOMER or MetaCyc_GHU6_3979_MONOMER or MetaCyc_GHU6_4101_MONOMER or MetaCyc_GHU6_4154_MONOMER or MetaCyc_GHU6_4394_MONOMER or MetaCyc_GHU6_4578_MONOMER or MetaCyc_GHU6_4599_MONOMER | -
MNXR24051_i | H2O + NADP(+) + 5-chloro-3-methylcatechol <=> H(+) + 4-chloro-2-methylphenol + dioxygen + NADPH | intracellular | 1.14.13.20 | MetaCyc_GHU6_4332_MONOMER | -
MNXR62827_i | H(+) + 2-hydroxy-6-oxo-6-(2,3-dihydroxyphenyl)-hexa-2,4-dienoate <=> dioxygen + 2,2',3,3'-tetrahydroxybiphenyl | intracellular | 1.13.11.- | - | -
MNXR62826_i | H2O + NAD(+) + 2,2',3,3'-tetrahydroxybiphenyl <=> H(+) + NADH(2-) + biphenyl-2,2',3-triol + dioxygen | intracellular | 1.14.13.- | MetaCyc_GHU6_4332_MONOMER | -
MNXR62815_i | H2O + biphenyl-2,2',3-triol + NAD(+) <=> H(+) + NADH(2-) + dioxygen + biphenyl-2,2'-diol | intracellular | 1.14.13.44 | MetaCyc_GHU6_4332_MONOMER | -
MNXR62610_i | H(+) + NADH(2-) + 3-oxodecanoyl-CoA <=> (S)-3-hydroxydecanoyl-CoA + NAD(+) | intracellular | 1.1.1.35 | MetaCyc_GHU6_642_MONOMER or MetaCyc_GHU6_143_MONOMER or MetaCyc_GHU6_153_MONOMER or MetaCyc_GHU6_2289_MONOMER | -
MNXR62331_i | H(+) + NADH(2-) + bicarbonate + propanoyl-CoA <=> CoA + H2O + NAD(+) + (S)-methylmalonate semialdehyde | intracellular | 1.2.1.27 | - | -
RXN-14056 | (R)-methylmalonate-semialdehyde <=> (S)-methylmalonate semialdehyde | intracellular | - | - | -
MNXR23951_i | H(+) + NADH(2-) + a trans-Δ2-decenoyl-[acp] <=> a decanoyl-[acp] + NAD(+) | intracellular | 1.3.1.9 | MetaCyc_GHU6_3072_MONOMER or MetaCyc_GHU6_4472_MONOMER | -
MNXR23954_i | H(+) + NADH(2-) + a trans hexadecenoyl-[acp] <=> a palmitoyl-[acp] + NAD(+) | intracellular | 1.3.1.9 | MetaCyc_GHU6_3072_MONOMER or MetaCyc_GHU6_4472_MONOMER | -
MNXR37887_i | H2O + a palmitoyl-[acp] <=> H(+) + palmitate + holo-[acyl-carrier protein] | intracellular | 3.1.2.14 | - | -
MNXR38095_i | UDP-N-acetyl-alpha-D-glucosamine(2-) + an (3R)-3-hydroxymyristoyl-[acp] <=> UDP-3-O-[(3R)-3-hydroxytetradecanoyl]-N-acetyl-alpha-D-glucosamine + holo-[acyl-carrier protein] | intracellular | 2.3.1.129 | MetaCyc_GHU6_3503_MONOMER | -
MNXR64084_i | a cis-delta15-C34:1-[acp] + a malonyl-[acp] <=> a cis-delta17-3-oxo-C36:1-[acp] + CO(2) + holo-[acyl-carrier protein] | intracellular | 2.3.1.41 | MetaCyc_GHU6_590_MONOMER or MetaCyc_GHU6_1273_MONOMER | -
MNXR64086_i | H(+) + a cis-delta17-3-oxo-C36:1-[acp] + NADPH <=> a cis-delta17-3-hydroxyC36:1-[acp] + NADP(+) | intracellular | 1.1.1.100 | MetaCyc_GHU6_74_MONOMER or MetaCyc_GHU6_75_MONOMER or MetaCyc_GHU6_313_MONOMER or MetaCyc_GHU6_988_MONOMER or MetaCyc_GHU6_1156_MONOMER or MetaCyc_GHU6_1157_MONOMER or MetaCyc_GHU6_1515_MONOMER or MetaCyc_GHU6_1530_MONOMER or MetaCyc_GHU6_1567_MONOMER or MetaCyc_GHU6_1862_MONOMER or MetaCyc_GHU6_2111_MONOMER or MetaCyc_GHU6_2537_MONOMER or MetaCyc_GHU6_2598_MONOMER or MetaCyc_GHU6_3114_MONOMER or MetaCyc_GHU6_3122_MONOMER or MetaCyc_GHU6_3253_MONOMER or MetaCyc_GHU6_3681_MONOMER or MetaCyc_GHU6_3979_MONOMER or MetaCyc_GHU6_4101_MONOMER or MetaCyc_GHU6_4154_MONOMER or MetaCyc_GHU6_4394_MONOMER or MetaCyc_GHU6_4578_MONOMER or MetaCyc_GHU6_4599_MONOMER | -
MNXR64091_i | H(+) + a cis,cis-delta19,31-3-oxo-C50:2-[acp] + NADPH <=> a cis,cis-delta19,31-3-hydroxyC50:2-[acp] + NADP(+) | intracellular | 1.1.1.100 | MetaCyc_GHU6_1275_MONOMER or MetaCyc_GHU6_74_MONOMER or MetaCyc_GHU6_75_MONOMER or MetaCyc_GHU6_313_MONOMER or MetaCyc_GHU6_988_MONOMER or MetaCyc_GHU6_1156_MONOMER or MetaCyc_GHU6_1157_MONOMER or MetaCyc_GHU6_1515_MONOMER or MetaCyc_GHU6_1530_MONOMER or MetaCyc_GHU6_1567_MONOMER or MetaCyc_GHU6_1862_MONOMER or MetaCyc_GHU6_2111_MONOMER or MetaCyc_GHU6_2537_MONOMER or MetaCyc_GHU6_2598_MONOMER or MetaCyc_GHU6_3114_MONOMER or MetaCyc_GHU6_3122_MONOMER or MetaCyc_GHU6_3253_MONOMER or MetaCyc_GHU6_3681_MONOMER or MetaCyc_GHU6_3979_MONOMER or MetaCyc_GHU6_4101_MONOMER or MetaCyc_GHU6_4154_MONOMER or MetaCyc_GHU6_4394_MONOMER or MetaCyc_GHU6_4578_MONOMER or MetaCyc_GHU6_4599_MONOMER | -
MNXR24265_i | 3 H(+) + methyl-1,4-benzoquinone + NADPH <=> methyl-1,4-benzoquinol + NADP(+) | intracellular | 1.6.5.- | MetaCyc_GHU6_4061_MONOMER | -
MNXR22202_i | NADPH + a trans-2,trans-4-dienoyl-CoA <=> NADP(+) + a trans-3-enoyl-CoA | intracellular | 1.3.1.34 | MetaCyc_GHU6_134_MONOMER | -
MNXR22954_i | H(+) + NADP(+) + a trans-3-enoyl-CoA <=> a 2-trans-4-cis-dienoyl-CoA + NADPH | intracellular | 1.3.1.34 | MetaCyc_GHU6_134_MONOMER | -
MNXR5632_i | H(+) + oxalatosuccinate(3-) + NADPH <=> D-threo-isocitrate(3-) + NADP(+) | intracellular | 1.1.1.-, 1.1.1.42 | MetaCyc_GHU6_2971_MONOMER or MetaCyc_GHU6_2973_MONOMER | -
MNXR3069_i | D-threo-isocitrate(3-) + NADP(+) <=> CO(2) + 2-oxoglutarate + NADPH | intracellular | 1.1.1.42 | MetaCyc_GHU6_2971_MONOMER or MetaCyc_GHU6_2973_MONOMER | -
MNXR61606_i | 2-oxoglutarate + aromatic amino acid <=> L-glutamate + an aromatic oxo-acid | intracellular | 2.6.1.57 | MetaCyc_GHU6_1223_MONOMER or MetaCyc_GHU6_2364_MONOMER | -
L-Lysine:2-oxoglutarate 6-aminotransferase | 2-oxoglutarate + L-lysinium(1+) <=> allysine zwitterion + L-glutamate | intracellular | 2.6.1.36 | MetaCyc_GHU6_3585_MONOMER | -
MNXR63614_i | 2 H2O + 2 ATP + 2 L-glutamine zwitterion + cobyrinate <=> 3 H(+) + 2 ADP + 2 L-glutamate + 2 phosphate + cob(II)yrinic acid a,c diamide(4-) | intracellular | 6.3.5.11 | MetaCyc_GHU6_4868_MONOMER or MetaCyc_GHU6_57_MONOMER or MetaCyc_GHU6_1610_MONOMER or MetaCyc_GHU6_1760_MONOMER or MetaCyc_GHU6_2204_MONOMER or MetaCyc_GHU6_2898_MONOMER or MetaCyc_GHU6_3005_MONOMER or MetaCyc_GHU6_3996_MONOMER | -
MNXR62101_i | 3 H(+) + flavin mononucleotide + 2 cob(I)yrinate a,c-diamide <=> FMNH2 + 2 cob(II)yrinic acid a,c diamide(4-) | intracellular | 1.16.8.1 | - | -
MNXR23444_i | H(+) + NADH(2-) + FMNH2 + dioxygen <=> 5,6-dimethylbenzimidazole + D-erythrose 4-phosphate(2-) + unknown + NAD(+) | intracellular | 1.14.99.40 | - | -
MNXR24134_i | selenophosphate + tRNA containing 5-methylaminomethyl-2-thiouridylate <=> tRNA containing 5-methylaminomethyl-2-selenouridine + unknown | intracellular | - | MetaCyc_GHU6_1041_MONOMER | -
MNXR62629_i | H(+) + NADH(2-) + 3-oxohexanoyl-CoA <=> (S)-3-hydroxyhexanoyl-CoA + NAD(+) | intracellular | 1.1.1.35 | MetaCyc_GHU6_642_MONOMER or MetaCyc_GHU6_143_MONOMER or MetaCyc_GHU6_153_MONOMER or MetaCyc_GHU6_2289_MONOMER | -
MNXR63156_i | H(+) + NADH(2-) + isobutyryl-CoA <=> CoA + isobutyraldehyde + NAD(+) | intracellular | 1.2.1.10 | MetaCyc_GHU6_283_MONOMER | -
MNXR23091_i | 2 H2O + L-1-piperideine-6-carboxylate + NAD(+) <=> H(+) + NADH(2-) + L-2-aminoadipate | intracellular | 1.2.1.- | - | -
MNXR62224_i | 2 H2O + NADP(+) + L-1-piperideine-6-carboxylate <=> H(+) + L-2-aminoadipate + NADPH | intracellular | 1.2.1.31 | MetaCyc_GHU6_1340_MONOMER | -
MNXR21331_i | H(+) + NADH(2-) + 4-hydroxybenzoyl-acetyl-CoA <=> 3-(4-hydroxyphenyl)-3-hydroxy-propionyl-CoA + NAD(+) | intracellular | 1.1.1.35 | MetaCyc_GHU6_642_MONOMER or MetaCyc_GHU6_143_MONOMER or MetaCyc_GHU6_153_MONOMER or MetaCyc_GHU6_2289_MONOMER | -
MNXR21330_i | H2O + 4-coumaroyl-CoA <=> 3-(4-hydroxyphenyl)-3-hydroxy-propionyl-CoA | intracellular | 4.2.1.17 | MetaCyc_GHU6_11_MONOMER or MetaCyc_GHU6_32_MONOMER or MetaCyc_GHU6_85_MONOMER or MetaCyc_GHU6_155_MONOMER or MetaCyc_GHU6_180_MONOMER or MetaCyc_GHU6_645_MONOMER or MetaCyc_GHU6_1124_MONOMER or MetaCyc_GHU6_1162_MONOMER or MetaCyc_GHU6_1169_MONOMER or MetaCyc_GHU6_1174_MONOMER or MetaCyc_GHU6_1491_MONOMER or MetaCyc_GHU6_1516_MONOMER or MetaCyc_GHU6_1556_MONOMER or MetaCyc_GHU6_1647_MONOMER or MetaCyc_GHU6_1654_MONOMER or MetaCyc_GHU6_1695_MONOMER or MetaCyc_GHU6_1865_MONOMER or MetaCyc_GHU6_1877_MONOMER or MetaCyc_GHU6_1890_MONOMER or MetaCyc_GHU6_1891_MONOMER or MetaCyc_GHU6_2546_MONOMER or MetaCyc_GHU6_2587_MONOMER or MetaCyc_GHU6_3148_MONOMER or MetaCyc_GHU6_3675_MONOMER or MetaCyc_GHU6_3965_MONOMER or MetaCyc_GHU6_4164_MONOMER or MetaCyc_GHU6_4197_MONOMER or MetaCyc_GHU6_4317_MONOMER or MetaCyc_GHU6_4564_MONOMER | -
MNXR23934_i | H(+) + NADH(2-) + a trans-octadec-2-enoyl-[acp] <=> a stearoyl-[acp] + NAD(+) | intracellular | 1.3.1.9 | - | -
MNXR63775_i | H2O + a stearoyl-[acp] <=> H(+) + stearate + holo-[acyl-carrier protein] | intracellular | 3.1.2.14 | - | -
MNXR64076_i | a cis,cis-delta15,27-C46:2-[acp] + a malonyl-[acp] <=> a cis,cis-delta17,29-3-oxo-C48:2-[acp] + CO(2) + holo-[acyl-carrier protein] | intracellular | 2.3.1.179 | MetaCyc_GHU6_1277_MONOMER | -
MNXR64079_i | H(+) + a cis,cis-delta17,29-3-oxo-C48:2-[acp] + NADPH <=> a cis,cis-delta17,29-3-hydroxyC48:2-[acp] + NADP(+) | intracellular | 1.1.1.100 | MetaCyc_GHU6_1275_MONOMER or MetaCyc_GHU6_74_MONOMER or MetaCyc_GHU6_75_MONOMER or MetaCyc_GHU6_313_MONOMER or MetaCyc_GHU6_988_MONOMER or MetaCyc_GHU6_1156_MONOMER or MetaCyc_GHU6_1157_MONOMER or MetaCyc_GHU6_1515_MONOMER or MetaCyc_GHU6_1530_MONOMER or MetaCyc_GHU6_1567_MONOMER or MetaCyc_GHU6_1862_MONOMER or MetaCyc_GHU6_2111_MONOMER or MetaCyc_GHU6_2537_MONOMER or MetaCyc_GHU6_2598_MONOMER or MetaCyc_GHU6_3114_MONOMER or MetaCyc_GHU6_3122_MONOMER or MetaCyc_GHU6_3253_MONOMER or MetaCyc_GHU6_3681_MONOMER or MetaCyc_GHU6_3979_MONOMER or MetaCyc_GHU6_4101_MONOMER or MetaCyc_GHU6_4154_MONOMER or MetaCyc_GHU6_4394_MONOMER or MetaCyc_GHU6_4578_MONOMER or MetaCyc_GHU6_4599_MONOMER | -
MNXR20965_i | H(+) + a 3-oxo-cis-Δ7-tetradecenoyl-[acp] + NADPH <=> a 3R-hydroxy cis Δ7-tetradecenoyl-[acp] + NADP(+) | intracellular | 1.1.1.100 | MetaCyc_GHU6_1275_MONOMER or MetaCyc_GHU6_74_MONOMER or MetaCyc_GHU6_75_MONOMER or MetaCyc_GHU6_313_MONOMER or MetaCyc_GHU6_988_MONOMER or MetaCyc_GHU6_1156_MONOMER or MetaCyc_GHU6_1157_MONOMER or MetaCyc_GHU6_1515_MONOMER or MetaCyc_GHU6_1530_MONOMER or MetaCyc_GHU6_1567_MONOMER or MetaCyc_GHU6_1862_MONOMER or MetaCyc_GHU6_2111_MONOMER or MetaCyc_GHU6_2537_MONOMER or MetaCyc_GHU6_2598_MONOMER or MetaCyc_GHU6_3114_MONOMER or MetaCyc_GHU6_3122_MONOMER or MetaCyc_GHU6_3253_MONOMER or MetaCyc_GHU6_3681_MONOMER or MetaCyc_GHU6_3979_MONOMER or MetaCyc_GHU6_4101_MONOMER or MetaCyc_GHU6_4154_MONOMER or MetaCyc_GHU6_4394_MONOMER or MetaCyc_GHU6_4578_MONOMER or MetaCyc_GHU6_4599_MONOMER | -
MNXR20966_i | a 3R-hydroxy cis Δ7-tetradecenoyl-[acp] <=> a trans-Δ3-cis-Δ7-tetradecenoyl-[acp] + H2O | intracellular | 4.2.1.59 | - | -
MNXR62894_i | H(+) + 3-oxo-fatty acyl-CoA(4-) + NADPH <=> NADP(+) + a (3R)-3-hydroxyacyl-CoA | intracellular | 1.1.1.36 | MetaCyc_GHU6_1741_MONOMER or MetaCyc_GHU6_2488_MONOMER | -
MNXR22911_i | H2O + a trans-2-enoyl-CoA <=> a (3R)-3-hydroxyacyl-CoA | intracellular | 4.2.1.119 | MetaCyc_GHU6_11_MONOMER or MetaCyc_GHU6_32_MONOMER or MetaCyc_GHU6_85_MONOMER or MetaCyc_GHU6_155_MONOMER or MetaCyc_GHU6_180_MONOMER or MetaCyc_GHU6_645_MONOMER or MetaCyc_GHU6_1124_MONOMER or MetaCyc_GHU6_1162_MONOMER or MetaCyc_GHU6_1169_MONOMER or MetaCyc_GHU6_1174_MONOMER or MetaCyc_GHU6_1491_MONOMER or MetaCyc_GHU6_1516_MONOMER or MetaCyc_GHU6_1556_MONOMER or MetaCyc_GHU6_1647_MONOMER or MetaCyc_GHU6_1654_MONOMER or MetaCyc_GHU6_1695_MONOMER or MetaCyc_GHU6_1865_MONOMER or MetaCyc_GHU6_1877_MONOMER or MetaCyc_GHU6_1890_MONOMER or MetaCyc_GHU6_1891_MONOMER or MetaCyc_GHU6_2546_MONOMER or MetaCyc_GHU6_2587_MONOMER or MetaCyc_GHU6_3148_MONOMER or MetaCyc_GHU6_3675_MONOMER or MetaCyc_GHU6_3965_MONOMER or MetaCyc_GHU6_4164_MONOMER or MetaCyc_GHU6_4197_MONOMER or MetaCyc_GHU6_4317_MONOMER or MetaCyc_GHU6_4564_MONOMER | -
MNXR22956_i | a cis-2-enoyl-CoA + H2O <=> a (3R)-3-hydroxyacyl-CoA | intracellular | 4.2.1.17 | MetaCyc_GHU6_11_MONOMER or MetaCyc_GHU6_32_MONOMER or MetaCyc_GHU6_85_MONOMER or MetaCyc_GHU6_155_MONOMER or MetaCyc_GHU6_180_MONOMER or MetaCyc_GHU6_645_MONOMER or MetaCyc_GHU6_1124_MONOMER or MetaCyc_GHU6_1162_MONOMER or MetaCyc_GHU6_1169_MONOMER or MetaCyc_GHU6_1174_MONOMER or MetaCyc_GHU6_1491_MONOMER or MetaCyc_GHU6_1516_MONOMER or MetaCyc_GHU6_1556_MONOMER or MetaCyc_GHU6_1647_MONOMER or MetaCyc_GHU6_1654_MONOMER or MetaCyc_GHU6_1695_MONOMER or MetaCyc_GHU6_1865_MONOMER or MetaCyc_GHU6_1877_MONOMER or MetaCyc_GHU6_1890_MONOMER or MetaCyc_GHU6_1891_MONOMER or MetaCyc_GHU6_2546_MONOMER or MetaCyc_GHU6_2587_MONOMER or MetaCyc_GHU6_3148_MONOMER or MetaCyc_GHU6_3675_MONOMER or MetaCyc_GHU6_3965_MONOMER or MetaCyc_GHU6_4164_MONOMER or MetaCyc_GHU6_4197_MONOMER or MetaCyc_GHU6_4317_MONOMER or MetaCyc_GHU6_4564_MONOMER | -
reduced-riboflavin:NADP+ oxidoreductase | 2 H(+) + riboflavin + NADPH <=> H(+) + reduced riboflavin + NADP(+) | intracellular | 1.5.1.30, 1.5.1.41 | MetaCyc_GHU6_52_MONOMER or MetaCyc_GHU6_2662_MONOMER | -
S-(hydroxymethyl)glutathione:NADP+ oxidoreductase | H(+) + NADPH + S-formylglutathionate(1-) <=> S-(hydroxymethyl)glutathione(1-) + NADP(+) | intracellular | 1.1.1.284 | MetaCyc_GHU6_2576_MONOMER | -
NADPH:quinone oxidoreductase | H(+) + a quinone + NADPH <=> a quinol + NADP(+) | intracellular | 1.6.5.10, 1.6.5.2 | MetaCyc_GHU6_2661_MONOMER or MetaCyc_GHU6_4061_MONOMER | -
MNXR37177_i | a quinone + (S)-malate <=> a quinol + oxaloacetate | intracellular | 1.1.5.4 | MetaCyc_GHU6_2243_MONOMER | -
MNXR20228_i | oxaloacetate + a [citrate-lyase] (acetyl form) <=> a [citrate-lyase] (citryl form) | intracellular | 4.1.3.34 | MetaCyc_GHU6_147_MONOMER or MetaCyc_GHU6_485_MONOMER or MetaCyc_GHU6_491_MONOMER or MetaCyc_GHU6_1483_MONOMER or MetaCyc_GHU6_4148_MONOMER | -
MNXR20229_i | citrate + a [citrate-lyase] (acetyl form) <=> a [citrate-lyase] (citryl form) + acetate | intracellular | 2.8.3.10 | - | -
phenyl acetate acetylhydrolase | H2O + phenyl acetate <=> H(+) + acetate + phenol | intracellular | 3.1.1.2 | MetaCyc_GHU6_2892_MONOMER | -
aryl-sulfate sulfohydrolase | H(+) + phenol + sulfate <=> aryl sulfate + H2O | intracellular | 3.1.6.1 | MetaCyc_GHU6_2542_MONOMER or MetaCyc_GHU6_4330_MONOMER | -
MNXR20224_i | acetate + ATP + a [citrate-lyase] (thiol form) <=> diphosphate(3-) + AMP + a [citrate-lyase] (acetyl form) | intracellular | 6.2.1.22 | - | -
MNXR19391_i | S-acetylphosphopantotheine(2-) + a [citrate-lyase] (thiol form) <=> D-pantetheine 4'-phosphate + a [citrate-lyase] (acetyl form) | intracellular | 2.3.1.49 | - | -
MNXR20227_i | 6 H2O + a [citrate-lyase] (acetyl form) <=> 6 acetate + a [citrate-lyase] (thiol form) | intracellular | 3.1.2.16 | - | -
MNXR55353_i | diphosphate(3-) + (Z)-15-tetracosenoyl-CoA + AMP <=> CoA + ATP + nervonate | intracellular | 6.2.1.3 | MetaCyc_GHU6_508_MONOMER or MetaCyc_GHU6_588_MONOMER or MetaCyc_GHU6_723_MONOMER or MetaCyc_GHU6_1565_MONOMER or MetaCyc_GHU6_2506_MONOMER or MetaCyc_GHU6_3115_MONOMER or MetaCyc_GHU6_3124_MONOMER or MetaCyc_GHU6_3289_MONOMER or MetaCyc_GHU6_4199_MONOMER or MetaCyc_GHU6_4208_MONOMER or MetaCyc_GHU6_4318_MONOMER or MetaCyc_GHU6_4557_MONOMER | -
MNXR14612_i | diphosphate(3-) + RNA <=> RNA + ribonucleoside triphosphate | intracellular | 2.7.7.48, 2.7.7.6 | MetaCyc_GHU6_414_MONOMER or MetaCyc_GHU6_415_MONOMER or MetaCyc_GHU6_4409_MONOMER | -
MNXR17217_i | RNA + ribonucleoside diphosphate <=> RNA + phosphate | intracellular | 2.7.7.56, 2.7.7.8 | MetaCyc_GHU6_4026_MONOMER or MetaCyc_GHU6_4056_MONOMER | -
MNXR61660_i | RNA + H2O <=> a 3' phosphooligonucleotide + nucleoside 3'-phosphate | intracellular | 3.1.27.1, 3.1.27.5 | MetaCyc_GHU6_3864_MONOMER | -
NTP phosphohydrolase | H2O + ribonucleoside triphosphate <=> 2 H(+) + ribonucleoside diphosphate + phosphate | intracellular | 3.6.1.15, 3.6.4.13 | MetaCyc_GHU6_4025_MONOMER | -
ATP:nucleoside-diphosphate phosphotransferase | H(+) + ATP + ribonucleoside diphosphate <=> ribonucleoside triphosphate + ADP | intracellular | 2.7.4.6 | MetaCyc_GHU6_1419_MONOMER | -
diphosphate phosphohydrolase | H(+) + 2 phosphate <=> diphosphate(3-) + H2O | intracellular | 3.6.1.1 | MetaCyc_GHU6_3179_MONOMER or MetaCyc_GHU6_3180_MONOMER | -
MNXR63196_i | 2 H(+) + diphosphate(3-) + AMP + a [tRNAIle2]-2-lysidine34 <=> a [tRNAIle2]-cytidine34 + ATP + L-lysinium(1+) | intracellular | 6.3.4.19 | MetaCyc_GHU6_2341_MONOMER | -
MNXR20434_i | ATP + a glutamine synthase <=> diphosphate(3-) + adenylyl-glutamine synthase | intracellular | 2.7.7.42 | MetaCyc_GHU6_4645_MONOMER | -
MNXR62927_i | 2 trans,trans,cis-Geranylgeranyl diphosphate <=> 2 diphosphate(3-) + 15-cis-phytoene | intracellular | 2.5.1.32 | MetaCyc_GHU6_1471_MONOMER | -
MNXR61937_i | diphosphate(3-) + AMP + deoxyribonucleotide <=> deoxyribonucleotide + ATP + (deoxynucleotides)(m) | intracellular | 6.5.1.1 | MetaCyc_GHU6_3075_MONOMER | -
MNXR61938_i | DNA + NAD(+) + (deoxynucleotides)(m) <=> AMP + beta-nicotinamide D-ribonucleotide + (deoxynucleotides)(m) | intracellular | 6.5.1.2 | MetaCyc_GHU6_2477_MONOMER | -
RXN66-483 | a 2-methyl branched 2,3,4-saturated fatty acid: + CoA + ATP <=> a 2-methyl branched 2,3,4-saturated fatty acyl-CoA: + diphosphate(3-) + AMP | intracellular | - | MetaCyc_GHU6_508_MONOMER or MetaCyc_GHU6_588_MONOMER or MetaCyc_GHU6_723_MONOMER or MetaCyc_GHU6_1565_MONOMER or MetaCyc_GHU6_2506_MONOMER or MetaCyc_GHU6_3115_MONOMER or MetaCyc_GHU6_3124_MONOMER or MetaCyc_GHU6_3289_MONOMER or MetaCyc_GHU6_4199_MONOMER or MetaCyc_GHU6_4208_MONOMER or MetaCyc_GHU6_4318_MONOMER or MetaCyc_GHU6_4557_MONOMER | -
MNXR24126_i | diphosphate(3-) + AMP + a tRNA 2-thiouridine34 + a [TusE sulfur carrier protein]-L-cysteine <=> a tRNA uridine34 + a [TusE sulfur carrier protein]-S-sulfanylcysteine + ATP | intracellular | - | MetaCyc_GHU6_4690_MONOMER | -
MNXR2015_i | diphosphate(3-) + AMP + linoleoyl-CoA(4-) <=> CoA + linoleate + ATP | intracellular | 6.2.1.3 | MetaCyc_GHU6_508_MONOMER or MetaCyc_GHU6_588_MONOMER or MetaCyc_GHU6_723_MONOMER or MetaCyc_GHU6_1565_MONOMER or MetaCyc_GHU6_2506_MONOMER or MetaCyc_GHU6_3115_MONOMER or MetaCyc_GHU6_3124_MONOMER or MetaCyc_GHU6_3289_MONOMER or MetaCyc_GHU6_4199_MONOMER or MetaCyc_GHU6_4208_MONOMER or MetaCyc_GHU6_4318_MONOMER or MetaCyc_GHU6_4557_MONOMER | -
MNXR24844_i | ATP + a tRNA precursor + 2 CTP(3-) <=> 3 diphosphate(3-) + a tRNA containing a 3' CCA end | intracellular | 2.7.7.72 | MetaCyc_GHU6_573_MONOMER | -
MNXR64141_i | diphosphate(3-) + AMP + a 3-methyl-branched 2,3,4-saturated fatty acyl-CoA <=> CoA + ATP + a 3-methyl-branched 2,3,4-saturated fatty acid | intracellular | 6.2.1.- | MetaCyc_GHU6_508_MONOMER or MetaCyc_GHU6_588_MONOMER or MetaCyc_GHU6_723_MONOMER or MetaCyc_GHU6_1565_MONOMER or MetaCyc_GHU6_2506_MONOMER or MetaCyc_GHU6_3115_MONOMER or MetaCyc_GHU6_3124_MONOMER or MetaCyc_GHU6_3289_MONOMER or MetaCyc_GHU6_4199_MONOMER or MetaCyc_GHU6_4208_MONOMER or MetaCyc_GHU6_4318_MONOMER or MetaCyc_GHU6_4557_MONOMER | -
MNXR22988_i | diphosphate(3-) + AMP + acyl-CoA <=> CoA + ATP + oleate | intracellular | 6.2.1.3 | MetaCyc_GHU6_508_MONOMER or MetaCyc_GHU6_588_MONOMER or MetaCyc_GHU6_723_MONOMER or MetaCyc_GHU6_1565_MONOMER or MetaCyc_GHU6_2506_MONOMER or MetaCyc_GHU6_3115_MONOMER or MetaCyc_GHU6_3124_MONOMER or MetaCyc_GHU6_3289_MONOMER or MetaCyc_GHU6_4199_MONOMER or MetaCyc_GHU6_4208_MONOMER or MetaCyc_GHU6_4318_MONOMER or MetaCyc_GHU6_4557_MONOMER | -
MNXR22237_i | H2O + an all-trans-retinyl ester <=> oleate + all-trans-retinol | intracellular | 3.1.1.1 | MetaCyc_GHU6_2318_MONOMER | -
MNXR2010_i | diphosphate(3-) + AMP + oleoyl-CoA(4-) <=> CoA + ATP + oleate | intracellular | 6.2.1.3 | MetaCyc_GHU6_508_MONOMER or MetaCyc_GHU6_588_MONOMER or MetaCyc_GHU6_723_MONOMER or MetaCyc_GHU6_1565_MONOMER or MetaCyc_GHU6_2506_MONOMER or MetaCyc_GHU6_3115_MONOMER or MetaCyc_GHU6_3124_MONOMER or MetaCyc_GHU6_3289_MONOMER or MetaCyc_GHU6_4199_MONOMER or MetaCyc_GHU6_4208_MONOMER or MetaCyc_GHU6_4318_MONOMER or MetaCyc_GHU6_4557_MONOMER | -